Pyrimidine synthesis in Acidaminococcus fermentans DSM 20731
Subsystem of AGORA 1.03 Acidaminococcus fermentans DSM 20731, a genome-scale metabolic model of Acidaminococcus fermentans DSM 20731. It holds 14 reactions and 16 genes.

1. Carbamoyl-Phosphate Synthase (Glutamine-Hydrolysing) (CBPS), EC 6.3.5.5
   2 ATP + L-glutamine + H2O + Bicarbonate → 2 ADP + Carbamoyl phosphate + L-glutamate(1-) + 2 H+ + phosphate  (cytosol)
   Genes: 591001.3.peg.1291 or 591001.3.peg.1292

2. aspartate carbamoyltransferase (ASPCT), EC 2.1.3.2
   L-aspartate(1-) + Carbamoyl phosphate → N-Carbamoyl-L-aspartate + H+ + phosphate  (cytosol)
   Genes: 591001.3.peg.1294

3. Dihydroorotase (DHORTS), EC 3.5.2.3
   (S)-dihydroorotate + H2O ⇌ N-Carbamoyl-L-aspartate + H+  (cytosol)
   Genes: 591001.3.peg.1293 or 591001.3.peg.829

4. CTP Synthase (Glutamine) (CTPS2), EC 6.3.4.2
   ATP + L-glutamine + H2O + UTP → ADP + CTP + L-glutamate(1-) + 2 H+ + phosphate  (cytosol)
   Genes: 591001.3.peg.1608

5. dihydoorotic acid dehydrogenase (quinone8) (DHORD2)
   (S)-dihydroorotate + Ubiquinone-8 → Orotate + Ubiquinol-8  (cytosol)
   Genes: 591001.3.peg.1289 or 591001.3.peg.1290

6. Orotidine-5-phosphate pyrophosphate phosphoribosyltransferase (OROTPT)
   Orotate + 5-Phospho-alpha-D-ribose 1-diphosphate → Orotidine 5-phosphate + Diphosphate  (cytosol)
   Genes: 591001.3.peg.1287

7. Orotidine-5-Phosphate Decarboxylase (OMPDC), EC 4.1.1.23
   H+ + Orotidine 5-phosphate → CO2 + UMP  (cytosol)
   Genes: 591001.3.peg.1288

8. dihydroorotic acid (menaquinone-8) (DHORD5)
   (S)-dihydroorotate + Menaquinone 8 → Menaquinol 8 + Orotate  (cytosol)
   Genes: 591001.3.peg.1289 or 591001.3.peg.1290

9. thymidine kinase GTPThymidine (TMDK2)
   GTP + Thymidine → dTMP + GDP + H+  (cytosol)

10. Uridine Kinase (ATP:Uridine) (URIK1), EC 2.7.1.213, 2.7.1.48
   ATP + Uridine → ADP + H+ + UMP  (cytosol)
   Genes: g.2555.peg.1003

11. uridine kinase (GTP:Uridine) (URIK2), EC 2.7.1.48
   GTP + Uridine → GDP + H+ + UMP  (cytosol)
   Genes: g.2555.peg.1003

12. Urik3 (URIK3), EC 2.7.1.48
   ITP(3-) + Uridine → H+ + IDP(3-) + UMP  (cytosol)
   Genes: g.2555.peg.1003

13. uridine kinase (dTTP:Uridine) (URIK9)
   dTTP + Uridine → dTDP + H+ + UMP  (cytosol)

14. yUMP synthetase (YUMPS)
   alpha-D-Ribose 5-phosphate + uracil ⇌ H2O + Pseudouridine 5-phosphate  (cytosol)
   Genes: (g.2555.peg.696 and g.2555.peg.1361) or (unknown gene and g.2555.peg.715 and unknown genes and (g.2555.peg.268 or g.2555.peg.1147) and unknown gene)